1353.8 (emmamglass/PATHGENN): genome-scale metabolic model of Enterococcus gallinarum
File 1353.8.sbml in the GitHub repository emmamglass/PATHGENN.

The model has 1164 reactions, 1238 metabolites and 1201 genes. Metabolites by compartment: cytosol 1200, extracellular 38.
The model file names no subsystems; reactions are grouped by the subsystem or pathway that their identifiers have in BiGG, VMH, KEGG or MetaCyc, so a group may be only a fragment of its pathway.

Subsystems (reactions, genes):
- Reactions with no subsystem: 99, 186
- Purine metabolism: 84, 108
- Pyrimidine metabolism: 64, 59
- Fatty acid biosynthesis: 42, 21
- Exchange and demand reactions: 42, 0
- Glycolysis / Gluconeogenesis: 32, 96
- Transport: 32, 0
- Cysteine and methionine metabolism: 25, 31
- Galactose metabolism: 25, 63
- Pentose phosphate pathway: 24, 43
- Arginine and proline metabolism: 24, 39
- Pentose and glucuronate interconversions: 23, 32
- Ubiquinone and other terpenoid-quinone biosynthesis: 23, 25
- Fructose and mannose metabolism: 22, 77
- Phenylalanine, tyrosine and tryptophan biosynthesis: 22, 29
- Alanine, aspartate and glutamate metabolism: 22, 31
- Metabolism of xenobiotics by cytochrome P450: 21, 7
- Glycine, serine and threonine metabolism: 20, 27
- Starch and sucrose metabolism: 18, 57
- Valine, leucine and isoleucine biosynthesis: 17, 14
- Amino sugar and nucleotide sugar metabolism: 17, 29
- Porphyrin and chlorophyll metabolism: 17, 18
- Nicotinate and nicotinamide metabolism: 15, 18
- Glycerophospholipid metabolism: 14, 14
- Terpenoid backbone biosynthesis: 13, 12
- Pyruvate metabolism: 13, 25
- Pantothenate and CoA biosynthesis: 13, 11
- Chlorocyclohexane and chlorobenzene degradation: 13, 8
- One carbon pool by folate: 12, 12
- Lysine biosynthesis: 12, 20
- Phenylalanine metabolism: 12, 21
- Valine, leucine and isoleucine degradation: 12, 5
- Vitamin B6 metabolism: 12, 9
- Histidine metabolism: 11, 13
- Riboflavin metabolism: 10, 20
- Peptidoglycan biosynthesis: 9, 10
- Glycerolipid metabolism: 9, 28
- Methane metabolism: 9, 14
- Glyoxylate and dicarboxylate metabolism: 9, 18
- Benzoate degradation: 9, 11
- Selenocompound metabolism: 8, 26
- Tryptophan metabolism: 8, 13
- Citrate cycle (TCA cycle): 8, 13
- Drug metabolism - other enzymes: 8, 16
- Propanoate metabolism: 8, 10
- Aminobenzoate degradation: 8, 12
- Limonene and pinene degradation: 8, 6
- Streptomycin biosynthesis: 7, 26
- Folate biosynthesis: 7, 6
- Fatty acid elongation: 7, 1
- Thiamine metabolism: 6, 7
- Glucosinolate biosynthesis: 6, 1
- Nitrogen metabolism: 5, 17
- Chloroalkane and chloroalkene degradation: 5, 8
- Inositol phosphate metabolism: 5, 10
- Toluene degradation: 5, 3
- Butanoate metabolism: 4, 3
- Drug metabolism - cytochrome P450: 4, 6
- Tyrosine metabolism: 4, 6
- Glutathione metabolism: 4, 5
- Sphingolipid metabolism: 4, 15
- Cyanoamino acid metabolism: 4, 11
- Biotin metabolism: 4, 4
- Taurine and hypotaurine metabolism: 4, 5
- Primary bile acid biosynthesis: 4, 1
- Retinol metabolism: 3, 6
- Ascorbate and aldarate metabolism: 3, 25
- D-Alanine metabolism: 3, 9
- Carbon fixation in photosynthetic organisms: 3, 14
- Xylene degradation: 3, 3
- Fluorobenzoate degradation: 3, 3
- D-Glutamine and D-glutamate metabolism: 3, 4
- Styrene degradation: 3, 7
- Nitrotoluene degradation: 3, 1
- Monoterpenoid biosynthesis: 3, 1
- Naphthalene degradation: 2, 6
- Fatty Acid Degradation: 2, 7
- Carotenoid biosynthesis: 2, 2
- Phenylpropanoid biosynthesis: 2, 11
- Butirosin and neomycin biosynthesis: 2, 4
- Caprolactam degradation: 2, 5
- Biosynthesis of ansamycins: 2, 8
- Arachidonic acid metabolism: 2, 1
- molybdenum cofactor biosynthesis: 2, 4
- beta-Alanine metabolism: 2, 2
- Aminoacyl-tRNA biosynthesis: 2, 5
- Lysine degradation: 2, 2
- Sulfur metabolism: 2, 4
- Lipopolysaccharide biosynthesis: 2, 2
- D-Arginine and D-ornithine metabolism: 2, 1
- Synthesis and degradation of ketone bodies: 2, 1
- Lipoic acid metabolism: 2, 3
- C4 photosynthetic carbon assimilation cycle, NAD-ME type: 2, 0
- glycerol degradation V: 1, 9
- Biosynthesis of unsaturated fatty acids: 1, 6
- beta-alanine biosynthesis II: 1, 1
- superpathway of (Kdo)2-lipid A biosynthesis: 1, 4
- citrate lyase activation: 1, 4
- Glycosphingolipid biosynthesis - ganglio series: 1, 3
- superpathway of seleno-compound metabolism: 1, 3
- trehalose degradation I (low osmolarity): 1, 3
- cyanate degradation: 1, 3
- lactose degradation II: 1, 7
- unsaturated, even numbered fatty acid beta-oxidation: 1, 1
- C5-Branched dibasic acid metabolism: 1, 1
- nylon-6 oligomer degradation: 1, 1
- Biosynthesis of vancomycin group antibiotics: 1, 1
- pyruvate fermentation to acetate and lactate I: 1, 4
- Steroid hormone biosynthesis: 1, 2
- enterobacterial common antigen biosynthesis: 1, 2
- N-Glycan biosynthesis: 1, 3
- Ether lipid metabolism: 1, 1
- Carbon fixation pathways in prokaryotes: 1, 2
- Penicillin and cephalosporin biosynthesis: 1, 3
- Steroid biosynthesis: 1, 1
- Clavulanic acid biosynthesis: 1, 1
- Isoflavonoid biosynthesis: 1, 1
- superpathway of cytosolic glycolysis (plants), pyruvate dehydrogenase and TCA cycle: 1, 1
- Phosphonate and phosphinate metabolism: 1, 1
- iron reduction and absorption: 1, 0
- superpathway of phospholipid biosynthesis I (bacteria): 1, 0
- rubber biosynthesis: 1, 0
- poly(ribitol phosphate) wall teichoic acid biosynthesis I (B. subtilis): 1, 0
- L-lysine biosynthesis I: 1, 0

Biomass reaction Biomass Reaction: 0.4 Protein biosynthesis + 0.15 RNA transcription + 0.05 DNA replication + 0.05 Lipid + 0.2 Cell Wall polymer + 0.2 Cofactor Pool + 20 H2O + 20 ATP => Biomass + 20 ADP + 20 Phosphate